blankName (saracardoso/Metabolic_Models): Biotin metabolism
Organism: Homo sapiens
14 reactions and 4 genes.

- biocytin + H2O => biotin + lysine in the nucleus. MAR07662 (EC 3.5.1.12), encoded by BTD. KEGG R01077; MetaNetX MNXR106815, MNXR96331.
- biocytin + H2O => biotin + lysine in the extracellular. MAR07663 (EC 3.5.1.12), encoded by BTD. KEGG R01077; MetaNetX MNXR106815, MNXR96331.
- biocytin + H2O => biotin + lysine in the cytosol. MAR07661 (EC 3.5.1.12), encoded by BTD. KEGG R01077; MetaNetX MNXR106815, MNXR96331.
- ATP + biotin + H+ => biotinyl-5-AMP + PPi in the cytosol. MAR07668 (EC 6.3.4.9, 6.3.4.10, 6.3.4.11, 6.3.4.15), encoded by HLCS. KEGG R01074; MetaNetX MNXR96208.
- apoC-lys + biotinyl-5-AMP => AMP + apoC-lys_btn + H+ in the cytosol. MAR07670 (EC 6.3.4.9, 6.3.4.10, 6.3.4.11, 6.3.4.15), encoded by HLCS. KEGG R05145; MetaNetX MNXR109352, MNXR96332.
- apoC-lys_btn + H2O => MAM00185c + biocytin in the cytosol. MAR07671 (EC 3.4.-.-), no gene assigned. KEGG R04869; MetaNetX MNXR109178.
- MAM00185c + lysine => apoC-lys + H+ + H2O in the cytosol. MAR07669, no gene assigned. MetaNetX MNXR95887.
- apoC-lys_btn + ATP + HCO3- => ADP + carboxybiotin-carboxyl-carrier + H+ + Pi in the cytosol. MAR07672 (EC 6.3.4.14), encoded by ACACB or ACACA. KEGG R04385; MetaNetX MNXR96330.
- acetyl-CoA + carboxybiotin-carboxyl-carrier => apoC-lys_btn + malonyl-CoA in the cytosol. MAR07673 (EC 6.4.1.2), encoded by ACACB or ACACA. KEGG R04386; MetaNetX MNXR95220.
- lysine + MAM00185m => H+ + H2O + apoC-lys in the mitochondria. Apocarboxylase Formation, Mitochondrial, no gene assigned. MetaNetX MNXR95887.
- apoC-lys + biotinyl-5-AMP => AMP + H+ + apoC-lys_btn in the mitochondria. Holocarboxylase Synthestase (Biotin Protein Ligase), Mitochondrial (EC 3.5.1.12), encoded by HLCS. MetaNetX MNXR96332.
- H2O + apoC-lys_btn => MAM00185m + biocytin in the mitochondria. Proteolysis of ApoC-Lys-Biotin, Mitochondrial, no gene assigned. MetaNetX MNXR95888.
- H2O + biocytin => lysine + biotin in the mitochondria. Biotinidase (Biotin), Mitochondrial (EC 3.5.1.12), encoded by BTD. PMID 12459313, 15059618. MetaNetX MNXR96331.
- ATP + H+ + biotin => PPi + biotinyl-5-AMP in the mitochondria. Biotin-[Acetyl Coenzyme A-Carboxylase] Ligase, Mitochondrial (EC 6.3.4.15), encoded by HLCS. PMID 12459313, 7842009. MetaNetX MNXR96208.

Genes: BTD, HLCS, ACACB, ACACA